Transport, ABC system in an organism or community that the file does not name
Subsystem of YH_bin_16_pep (JianfengLiu1/Biohydrogen_GEMs_iMeta), a genome-scale metabolic model of an organism or community that the file does not name. It holds 13 reactions and 3 genes.
The model file names no subsystems; reactions are grouped by the subsystem or pathway that their identifiers have in BiGG, VMH, KEGG or MetaCyc, so a group may be only a fragment of its pathway.

- L alaninylhistidine [periplasm] + ATP [cytosol] + H2O [cytosol] → ADP [cytosol] + L alaninylhistidine [cytosol] + H+ [cytosol] + Phosphate [cytosol]. L Alaninylhistidine  Ala His  transport via ABC system  periplasm, encoded by YH_bin_16_GM000865 and YH_bin_16_GM000866 and YH_bin_16_GM000868.
- L alaninylleucine [periplasm] + ATP [cytosol] + H2O [cytosol] → ADP [cytosol] + L alaninylleucine [cytosol] + H+ [cytosol] + Phosphate [cytosol]. L Alaninylleucine  Ala Leu  transport via ABC system  periplasm, encoded by YH_bin_16_GM000865 and YH_bin_16_GM000866 and YH_bin_16_GM000868.
- L alaninylthreonine [periplasm] + ATP [cytosol] + H2O [cytosol] → ADP [cytosol] + L alaninylthreonine [cytosol] + H+ [cytosol] + Phosphate [cytosol]. L Alaninylthreonine  Ala thr  transport via ABC system  periplasm, encoded by YH_bin_16_GM000865 and YH_bin_16_GM000866 and YH_bin_16_GM000868.
- L alaninyltryptophan [periplasm] + ATP [cytosol] + H2O [cytosol] → ADP [cytosol] + L alaninyltryptophan [cytosol] + H+ [cytosol] + Phosphate [cytosol]. L Alaninyltryptophan  Ala Trp  transport via ABC system  periplasm, encoded by YH_bin_16_GM000865 and YH_bin_16_GM000866 and YH_bin_16_GM000868.
- ATP [cytosol] + L glycinylglutamine [periplasm] + H2O [cytosol] → ADP [cytosol] + L glycinylglutamine [cytosol] + H+ [cytosol] + Phosphate [cytosol]. L Glycinylglutamine  Gly Gln  transport via ABC system  periplasm, encoded by YH_bin_16_GM000865 and YH_bin_16_GM000866 and YH_bin_16_GM000868.
- ATP [cytosol] + L glycinylglutamate [periplasm] + H2O [cytosol] → ADP [cytosol] + L glycinylglutamate [cytosol] + H+ [cytosol] + Phosphate [cytosol]. L Glycinylglutamate  Gly Glu  transport via ABC system  periplasm, encoded by YH_bin_16_GM000865 and YH_bin_16_GM000866 and YH_bin_16_GM000868.
- ATP [cytosol] + Glycylglycine [periplasm] + H2O [cytosol] → ADP [cytosol] + Glycylglycine [cytosol] + H+ [cytosol] + Phosphate [cytosol]. L Glycinilglycine  Gly Gly  transport via ABC system  periplasm, encoded by YH_bin_16_GM000865 and YH_bin_16_GM000866 and YH_bin_16_GM000868.
- ATP [cytosol] + L Glycinylmethionine [periplasm] + H2O [cytosol] → ADP [cytosol] + L Glycinylmethionine [cytosol] + H+ [cytosol] + Phosphate [cytosol]. L Glycinylmethionine  Gly Met  transport via ABC system  periplasm, encoded by YH_bin_16_GM000865 and YH_bin_16_GM000866 and YH_bin_16_GM000868.
- ATP [cytosol] + Glycylphenylalanine [periplasm] + H2O [cytosol] → ADP [cytosol] + Glycylphenylalanine [cytosol] + H+ [cytosol] + Phosphate [cytosol]. L Glycinilphenylalanin  Gly Phe  transport via ABC system  periplasm, encoded by YH_bin_16_GM000865 and YH_bin_16_GM000866 and YH_bin_16_GM000868.
- ATP [cytosol] + L glycinylserine [periplasm] + H2O [cytosol] → ADP [cytosol] + L glycinylserine [cytosol] + H+ [cytosol] + Phosphate [cytosol]. L Glycinylserine  Gly Ser  transport via ABC system  periplasm, encoded by YH_bin_16_GM000865 and YH_bin_16_GM000866 and YH_bin_16_GM000868.
- ATP [cytosol] + H2O [cytosol] + L histidinylglycine [periplasm] → ADP [cytosol] + H+ [cytosol] + L histidinylglycine [cytosol] + Phosphate [cytosol]. L Histidinylglycine  His Gly  transport via ABC system  periplasm, encoded by YH_bin_16_GM000865 and YH_bin_16_GM000866 and YH_bin_16_GM000868.
- ATP [cytosol] + H2O [cytosol] + L histidinylhistidine [periplasm] → ADP [cytosol] + H+ [cytosol] + L histidinylhistidine [cytosol] + Phosphate [cytosol]. L Histidinylhistidine  His His  transport via ABC system  periplasm, encoded by YH_bin_16_GM000865 and YH_bin_16_GM000866 and YH_bin_16_GM000868.
- ATP [cytosol] + H2O [cytosol] + Leucylleucine [periplasm] → ADP [cytosol] + H+ [cytosol] + Leucylleucine [cytosol] + Phosphate [cytosol]. L leucylleucine  leuleu  transport via ABC system  periplasm, encoded by YH_bin_16_GM000865 and YH_bin_16_GM000866 and YH_bin_16_GM000868.